One subsystem of AGORA2 Acinetobacter baumannii ABNIH16, a genome-scale metabolic model of Acinetobacter baumannii ABNIH16, version 2.01: 19 reactions and 19 genes.

1. L-aspartate oxidase, EC 1.4.3.16
   L-aspartate + H2O + O2 -> Hydrogen peroxide + Ammonium + Oxaloacetate  (cytosol)
   Genes: ABNIH16_RS22960

2. L-aspartate oxidase, EC 1.4.3.16
   L-aspartate + Fumarate -> H+ + Iminoaspartate + Succinate  (cytosol)

3. quinolinate synthase, EC 4.1.99.-
   Dihydroxyacetone phosphate + Iminoaspartate -> 2 H2O + phosphate + quinolinate(2-)  (cytosol)
   Genes: 1094480.3.2006.peg

4. Nicotinate-Nucleotide Diphosphorylase (Carboxylating), EC 2.4.2.19
   2 H+ + 5-Phospho-alpha-D-ribose 1-diphosphate + quinolinate(2-) -> CO2 + Nicotinate D-ribonucleotide + Diphosphate  (cytosol)
   Genes: 1094480.3.2130.peg

5. Nicotinate-Nucleotide Adenylyltransferase, EC 2.7.7.1, 2.7.7.18
   ATP + H+ + Nicotinate D-ribonucleotide -> Deamino-NAD+ + Diphosphate  (cytosol)
   Genes: 1094480.3.2675_6.peg

6. NAD synthase (nh3), EC 6.3.1.5, 6.3.5.1
   ATP + Deamino-NAD+ + Ammonium -> AMP + H+ + NAD+ + Diphosphate  (cytosol)
   Genes: 1094480.3.2634.peg

7. NAD Synthase (Glutamine-Hydrolysing), EC 6.3.5.1
   ATP + Deamino-NAD+ + L-glutamine + H2O -> AMP + L-glutamate + H+ + NAD+ + Diphosphate  (cytosol)
   Genes: ABNIH16_RS34195

8. Nicotinate-nucleotide dimethylbenzimidazole phosphoribosyltransferase, EC 2.4.2.21
   5,6-Dimethylbenzimidazole + Nicotinate D-ribonucleotide -> N1-(5-Phospho-alpha-D-ribosyl)-5,6-dimethylbenzimidazole + H+ + Nicotinate  (cytosol)
   Genes: ABNIH16_RS33005

9. NAPRTase, EC 2.4.2.11
   H+ + Nicotinate + 5-Phospho-alpha-D-ribose 1-diphosphate -> Nicotinate D-ribonucleotide + Diphosphate  (cytosol)
   Genes: ABNIH16_RS29165

10. Nicotinate D-Ribonucleotide Phosphohydrolase, EC 3.1.3.-, 3.1.3.5
   H2O + Nicotinate D-ribonucleotide -> Nicotinate D-ribonucleoside + phosphate  (cytosol)
   Genes: ABNIH16_RS33155

11. nucleotide phosphatase, EC 2.4.2.1
   H+ + Nicotinate + alpha-D-Ribose 1-phosphate <-> Nicotinate D-ribonucleoside + phosphate  (cytosol)
   Genes: ABNIH16_RS32440

12. L-aspartate oxidase, EC 1.4.3.16
   L-aspartate + O2 -> Hydrogen peroxide + H+ + Iminoaspartate  (cytosol)
   Genes: 1094480.3.374.peg

13. NAD Kinase, EC 2.7.1.23
   ATP + NAD+ -> ADP + H+ + NADP+  (cytosol)
   Genes: ABNIH16_RS24935

14. NAD kinase (dTTP), EC 2.7.1.23
   dTTP + NAD+ -> dTDP + H+ + NADP+  (cytosol)
   Genes: ABNIH16_RS24935

15. Purine-Nucleoside Phosphorylase, EC 2.4.2.-, 2.4.2.1
   phosphate + N-Ribosylnicotinamide <-> H+ + Nicotinamide + alpha-D-Ribose 1-phosphate  (cytosol)
   Genes: ABNIH16_RS32440

16. Nicotinamide Ribotide (NMN) Synthetase, EC 2.4.2.12
   H+ + Nicotinamide + 5-Phospho-alpha-D-ribose 1-diphosphate -> NMN + Diphosphate  (cytosol)
   Genes: ABNIH16_RS24235

17. nicotinamide-nucleotide adenylyltransferase, EC 2.7.7.1, 2.7.7.18
   ATP + H+ + NMN -> NAD+ + Diphosphate  (cytosol)
   Genes: ABNIH16_RS34405

18. nicotinamidase, EC 3.5.1.19
   H2O + Nicotinamide -> Nicotinate + Ammonium  (cytosol)
   Genes: ABNIH16_RS32425

19. NAD(P) transhydrogenase (B-specific), EC 1.6.1.1
   NAD+ + NADPH <-> NADH + NADP+  (cytosol)
   Genes: ABNIH16_RS25180 or (ABNIH16_RS28080 or ABNIH16_RS28075) or ABNIH16_RS28070

Subsystem: NAD metabolism